Lysine Metabolism in an organism or community that the file does not name
Subsystem of ReconX (opencobra/cobratoolbox), a genome-scale metabolic model of an organism or community that the file does not name. It holds 22 reactions and 39 genes.

1. 2-Oxoadipate:lipoamde 2-oxidoreductase(decarboxylating and acceptor-succinylating) (mitochondria) (2OXOADOXm), EC 2.3.1.61
   2-Oxoadipate + CoA + NAD+ -> CO2 + Glutaryl-CoA + NADH  (mitochondrion)
   Genes: '(4967.1) and (1738.1 and 8050.1) and (1743.1) or (4967.2) and (1738.1 and 8050.1) and (1743.1)'

2. AAPSAS
   H2O + H+ + 1-piperideine-6-carboxylate -> L-allysine  (cytosol)
   Genes: ''
   Evidence: PMID 10772957
   Note: non-enzymatic reaction MM

3. L-aminoadipate-semialdehyde dehydrogenase (NADH) (AASAD3), EC 1.2.1.31
   H2O + NAD+ + L-allysine -> 2 H+ + L-2-Aminoadipate + NADH  (cytosol)
   Genes: ''
   Evidence: PMID 15865210
   Note: MM. Found under reaction synonym name: 2-aminoadipic 6-semialdehyde dehydrogenase; Evidence was from mouse with identification of good human ortholog for U26 in the mouse that catalyzes this reaction. (Nathan Price)

4. L-2-aminoadipate shuttle (cytosol/mitochondria) (2AMADPTm)
   L-2-Aminoadipate [cytosol] + 2-oxoglutarate(2-) [mitochondrion] <-> L-2-Aminoadipate [mitochondrion] + 2-oxoglutarate(2-) [cytosol]
   Genes: '89874.1'
   Evidence: PMID 11083877
   Note: SAB PMID 11083877

5. AATAi, EC 2.6.1.39
   L-2-Aminoadipate + 2-oxoglutarate(2-) -> 2-Oxoadipate + L-glutamate(1-)  (cytosol)
   Genes: '(51166.1) or (51166.2)'
   Evidence: PMID 12126930

6. 4-Trimethylammoniobutanoate,2-oxoglutarate:oxygen oxidoreductase (3-hydroxylating) (BBHOX), EC 1.14.11.1
   dioxygen + 2-oxoglutarate(2-) + 4-(trimethylammonio)butanoate -> CO2 + (R)-carnitine + succinate(2-)  (cytosol)
   Genes: '8424.1'
   Evidence: PMID 9753662

7. Procollagen-lysine 1, 2-oxoglutarate 5-dioxygenase (PCLYSOX), EC 1.14.11.4
   dioxygen + 2-oxoglutarate(2-) + Procollagen L-lysine -> CO2 + succinate(2-) + erythro-5-hydroxy-L-lysine  (cytosol)
   Genes: '(5352.2) or (5351.1) or (8985.1) or (5352.1)'
   Note: MM  unbalanced reaction

8. Trimethyllysine dioxygenase (TMLYSOX), EC 1.14.11.8
   dioxygen + 2-oxoglutarate(2-) + N6,N6,N6-Trimethyl-L-lysine -> CO2 + succinate(2-) + 3-Hydroxy-N6,N6,N6-trimethyl-L-lysine  (cytosol)
   Genes: '55217.1'
   Evidence: PMID 11431483, 11802770, 627563

9. Glycine hydroxymethyltransferase (GHMT3), EC 2.1.2.1
   H+ + 3-Hydroxy-N6,N6,N6-trimethyl-L-lysine -> glycine + 4-trimethylammoniobutanal  (cytosol)
   Genes: '(6470.1) or (6470.2)'
   Evidence: PMID 627563
   Note: MM-accoding to Hulse et. al (1978)

10. 4-trimethylaminobutyraldehyde dehydrogenase (TMABADH), EC 1.2.1.47
   H2O + NAD+ + 4-trimethylammoniobutanal -> 2 H+ + NADH + 4-(trimethylammonio)butanoate  (cytosol)
   Genes: '223.1'
   Evidence: PMID 10702312, 8645224, 8786138

11. Glycine hydroxymethyltransferase, mitochondrial (GHMT3m), EC 2.1.2.1
   H+ + 3-Hydroxy-N6,N6,N6-trimethyl-L-lysine -> glycine + 4-trimethylammoniobutanal  (mitochondrion)
   Genes: '6472.1'
   Evidence: PMID 627563
   Note: MM-according to Hulse et. al (1978)

12. Histone-lysine N-methyltransferase, nuclear (LYSMTF1n), EC 2.1.1.43
   S-adenosyl-L-methionine + Peptidyl-L-lysine -> S-adenosyl-L-homocysteine + H+ + Histone N6-methyl-L-lysine  (nucleus)
   Genes: '(10919.1) or (84444.1) or (79723.1) or (6839.1) or (58508.1) or (80854.1) or (83852.1) or (9869.1) or (10919.2) or (79813.1) or (58508.2) or (387893.1)'
   Evidence: PMID 14765126
   Note: MM. siRNA knockdown in cell line - inhibited function; mainly function in heterochromatic regions

13. Histone-lysine N-methyltransferase, nuclear (LYSMTF2n), EC 2.1.1.43
   S-adenosyl-L-methionine + Histone N6-methyl-L-lysine -> S-adenosyl-L-homocysteine + H+ + Protein N6,N6-dimethyl-L-lysine  (nucleus)
   Genes: '(387893.1) or (84444.1) or (83852.1) or (6839.1) or (58508.1) or (80854.1) or (10919.2) or (9869.1) or (10919.1) or (79723.1) or (58508.2) or (79813.1)'
   Evidence: PMID 14765126
   Note: MM. siRNA knockdown in cell line - inhibited function; mainly function in heterochromatic regions

14. Histone-lysine N-methyltransferase, nuclear (LYSMTF3n), EC 2.1.1.43
   S-adenosyl-L-methionine + Protein N6,N6-dimethyl-L-lysine -> S-adenosyl-L-homocysteine + Protein N6,N6,N6-trimethyl-L-lysine  (nucleus)
   Genes: '(387893.1) or (58508.2) or (83852.1) or (80854.1) or (9869.1) or (84444.1) or (10919.2) or (6839.1) or (10919.1) or (79723.1) or (58508.1) or (79813.1)'
   Evidence: PMID 14765126
   Note: MM. siRNA knockdown in cell line - inhibited function; mainly function in heterochromatic regions

15. L-lysine oxidase, peroxisomal (LYSOXp), EC 1.4.3.14
   dioxygen + H2O + L-Lysine -> hydrogen peroxide + ammonium + 6-amino-2-oxohexanoic acid  (peroxisome)
   Genes: ''
   Evidence: PMID 10485319, 10772957, 6811962

16. PPD2CSPp
   6-amino-2-oxohexanoic acid -> 1-piperideine-2-carboxylic acid + H2O  (peroxisome)
   Genes: ''
   Evidence: PMID 10485319, 10772957
   Note: spontaneous cyclization reaction  MM

17. Delta1-piperideine-2-carboxylate reductase, perixosomal (1PPDCRp), EC 1.5.1.1, 1.5.1.21
   1-piperideine-2-carboxylic acid + H+ + NADH -> L-pipecolic acid + NAD+  (peroxisome)
   Genes: ''
   Evidence: PMID 10485319, 10772957

18. L-pipecolate oxidase, peroxisomal (LPCOXp), EC 1.5.3.7
   L-pipecolic acid + dioxygen -> H+ + hydrogen peroxide + 1-piperideine-6-carboxylate  (peroxisome)
   Genes: '51268.1'
   Evidence: PMID 10772957

19. Protein lysine peptidase (endoplasmic reticulum) (PLYSPSer)
   H2O + Protein N6,N6,N6-trimethyl-L-lysine -> H+ + peptide sans lysine + N6,N6,N6-Trimethyl-L-lysine  (endoplasmic reticulum)
   Genes: '(60559.1) and (28972.1) and (90701.1) and (9789.1) and (23478.1)'

20. Saccharopine dehydrogenase (NADP, L-lysine forming), mitochondrial (SACCD3m), EC 1.5.1.8
   H+ + NADPH + 2-oxoglutarate(2-) + L-Lysine -> H2O + NADP+ + L-Saccharopine  (mitochondrion)
   Genes: '10157.1'
   Evidence: PMID 10775527

21. Saccharopine dehydrogenase (NAD, L-glutamate forming), mitochondrial (SACCD4m), EC 1.5.1.10
   H2O + NADP+ + L-Saccharopine -> H+ + NADPH + L-glutamate(1-) + L-allysine  (mitochondrion)
   Genes: '10157.1'
   Evidence: PMID 10775527

22. L-aminoadipate-semialdehyde dehydrogenase (NADH), mitochondrial (AASAD3m), EC 1.2.1.31
   H2O + NAD+ + L-allysine -> 2 H+ + L-2-Aminoadipate + NADH  (mitochondrion)
   Genes: ''
   Evidence: PMID 15865210
   Note: MM. Found under reaction synonym name: 2-aminoadipic 6-semialdehyde dehydrogenase; Evidence was from mouse with identification of good human ortholog for U26 in the mouse that catalyzes this reaction.  There was NOT evidence here specific to mitochondria, though.  (Nathan Price)

Genes: '', '89874.1', ', 4967.1, 1738.1, 8050.1, 1743.1, 4967.2, 51166.1, 51166.2, '8424.1', 6470.1, 6470.2, '6472.1', '51268.1', 10919.1, 84444.1, 79723.1, 6839.1, 58508.1, 80854.1, 83852.1, 9869.1, 10919.2, 79813.1, 58508.2, 387893.1, 5352.2, 5351.1, 8985.1, 5352.1, 60559.1, 28972.1, 90701.1, 9789.1, 23478.1, '10157.1', '223.1', '55217.1'